Murein Biosynthesis in Veillonella magna DSM 19857
Subsystem of EMBL GEMs Veillonella magna DSM 19857, a genome-scale metabolic model of Veillonella magna DSM 19857. It holds 3 reactions and 4 genes.
The model file names no subsystems; reactions are grouped by the subsystem or pathway that their identifiers have in BiGG, VMH, KEGG or MetaCyc, so a group may be only a fragment of its pathway.

reaction | equation | compartment | EC | gene rule | PMID
MDDCP5pp: Murein D,D-carboxypeptidase (murein5p3p) (periplasm) | H2O + Two linked disacharide pentapeptide and tripeptide murein units (uncrosslinked, middle of chain) => D-Alanine + Two linked disacharide tetrapeptide and tripeptide murein units (uncrosslinked, middle of chain) | periplasm | 3.4.16.4 | - | -
MPTG: Murein polymerizing transglycosylase | 2 Undecaprenyl-diphospho-N-acetylmuramoyl-(N-acetylglucosamine)-L-ala-D-glu-meso-2,6-diaminopimeloyl-D-ala-D-ala [cytosol] => 2 H+ [cytosol] + 2 Undecaprenyl diphosphate [cytosol] + Two linked disacharide pentapeptide murein units (uncrosslinked, middle of chain) [periplasm] | several | - | WP_028254808.1 or WP_028254882.1 or WP_028255592.1 | -
MCTP1Bpp: Murein crosslinking transpeptidase 1B:(A2pm->A2pm) (periplasm) | Two linked disacharide pentapeptide murein units (uncrosslinked, middle of chain) => D-Alanyl-D-alanine + Two disacharide linked murein units, pentapeptide corsslinked tripeptide (A2pm->A2pm) (middle of chain) | periplasm | - | WP_028254768.1 or WP_028254808.1 | -

Genes: WP_028254768.1, WP_028254808.1, WP_028254882.1, WP_028255592.1